One subsystem of KBase model GCF_000341355.1, a genome-scale metabolic model of Bartonella australis AUST/NH1: 3 reactions and 1 gene.
The model file names no subsystems; reactions are grouped by the subsystem or pathway that their identifiers have in BiGG, VMH, KEGG or MetaCyc, so a group may be only a fragment of its pathway.

1. ATP:propanoate adenylyltransferase, EC 6.2.1.1, 6.2.1.17
   PPi + Propionyladenylate -> ATP + Propionate  (cytosol)
   Genes: BANH1_RS06455
   KEGG R01354

2. Propanoate:CoA ligase (ADP-forming), EC 6.2.1.13
   ATP + CoA + Propionate <-> ADP + Phosphate + Propionyl-CoA  (cytosol)
   Genes: BANH1_RS06455
   KEGG R00920

3. Propionyladenylate:CoA propionyltransferase, EC 6.2.1.1, 6.2.1.17
   CoA + Propionyladenylate -> AMP + H+ + Propionyl-CoA  (cytosol)
   Genes: BANH1_RS06455
   KEGG R00926

Subsystem: Propanoate metabolism